One subsystem of Phycisphaera-mikurensis (paromita98/RECONSTRUCTION-OF-GENOME-SCALE-METABOLIC-MODEL), a genome-scale metabolic model of Phycisphaera mikurensis: 7 reactions.

1. glycerol-3-phosphate dehydrogenase (menaquinone 7), EC 1.1.5.3
   Glycerol-3-phosphate + Menaquinone 7 → Glycerone-phosphate + mql7  (cytosol)

2. sn-glycerol 3-phosphate:ubiquinone-8 oxidoreductase, EC 1.1.5.3
   Glycerol-3-phosphate + Ubiquinone-8 → Glycerone-phosphate + Ubiquinol-8  (cytosol)

3. glycerol-3-phosphate dehydrogenase (menaquinone-8), EC 1.1.5.3
   Glycerol-3-phosphate + Menaquinone 8 → Glycerone-phosphate + Menaquinol 8  (cytosol)

4. anaerobic glycerol-3-phosphate dehydrogenase, EC 1.1.5.3
   Glycerol-3-phosphate + 2-Demethylmenaquinone 8 → Glycerone-phosphate + 2-Demethylmenaquinol 8  (cytosol)

5. glycerol-3-phosphate dehydrogenase (methylmenaquinone 7), EC 1.1.5.3
   Glycerol-3-phosphate + methylmenaquinone 7 → Glycerone-phosphate + methymenaquinol 7  (cytosol)

6. sn-glycerol 3-phosphate:ubiquinone oxidoreductase, EC 1.1.5.3
   Glycerol-3-phosphate + Q → Glycerone-phosphate + QH2  (cytosol)

7. sn-glycerol 3-phosphate:quinone oxidoreductase, EC 1.1.5.3
   Glycerol-3-phosphate + Chinone → Glycerone-phosphate + Quinol  (cytosol)

Subsystem: glycerol-3-phosphate to hydrogen peroxide electron transport